# Tryptophan metabolism - Synechococcus sp. WH 8103
KEGG pathway synw00380
Organism: Synechococcus sp. WH 8103 (Prokaryotes > Bacteria > Cyanobacteriota > Synechococcus)
Genes are placed on KEGG's reference pathway by orthology. The organism may not use every step.
Class: Metabolism > Amino acid metabolism

## Reactions
- Indole-3-acetaldehyde => Indole-3-acetate. Indole-3-acetaldehyde + NAD+ + H2O <=> Indole-3-acetate + NADH + H+ (R02678, EC 1.2.1.3). Catalysed by aldehyde dehydrogenase (NAD+): ALDH (SynWH8103_02238).
- 3-Indoleacetonitrile => Indole-3-acetate. 3-Indoleacetonitrile + 2 H2O <=> Indole-3-acetate + Ammonia (R03093, EC 3.5.5.1). Catalysed by nitrilase: SynWH8103_01603.
- 2-Oxoadipate => Glutaryl-CoA. 2-Oxoadipate + CoA + NAD+ <=> Glutaryl-CoA + CO2 + NADH + H+ (R01933, EC 1.2.1.-). Catalysed by dihydrolipoyl dehydrogenase: lpdA (SynWH8103_01858).
- 5-Hydroxyindoleacetaldehyde => 5-Hydroxyindoleacetate. 5-Hydroxyindoleacetaldehyde + NAD+ + H2O <=> 5-Hydroxyindoleacetate + H+ + NADH (R04903, EC 1.2.1.3). Catalysed by aldehyde dehydrogenase (NAD+): ALDH.
